One subsystem of GCA_040096145.1 (dienerlab/2026_strain_course), a genome-scale metabolic model of an organism or community that the file does not name: 4 reactions and 2 genes.

- L-Threonine → Acetaldehyde + Glycine in the cytosol. L-threonine acetaldehyde-lyase (glycine-forming) (EC 4.1.2.48, 4.1.2.5), encoded by JBBMFH010000009_1_26.
- L-Allothreonine ⇌ Acetaldehyde + Glycine in the cytosol. L-Allothreonine acetaldehyde-lyase (EC 4.1.2.48, 4.1.2.5), encoded by JBBMFH010000009_1_26.
- NAD + CoA + Acetaldehyde ⇌ H+ + NADH + Acetyl-CoA in the cytosol. acetaldehyde:NAD+ oxidoreductase (CoA-acetylating) (EC 1.2.1.10), encoded by JBBMFH010000021_1_49.
- NAD + CoA + Butanal ⇌ H+ + NADH + Butyryl-CoA in the cytosol. butanal:NAD+ oxidoreductase (CoA-acylating) (EC 1.2.1.10), encoded by JBBMFH010000021_1_49.

Subsystem: L-threonine degradation IV